One subsystem of SRR9205802.asm1 (Gibbons-Lab/2021_microbiome_course_data), a genome-scale metabolic model of an organism or community that the file does not name: 94 reactions and 75 genes.
The model file names no subsystems; reactions are grouped by the subsystem or pathway that their identifiers have in BiGG, VMH, KEGG or MetaCyc, so a group may be only a fragment of its pathway.

1. S-Propane-1,2-diol facilitated transport
   (S)-Propane-1,2-diol [extracellular space] <-> (S)-Propane-1,2-diol [cytosol]

2. Lacaldehyde reductase (S-propane-1,2-diol forming), EC 1.1.1.77
   H+ + L-Lactaldehyde + NADH <-> (S)-Propane-1,2-diol + NAD+  (cytosol)
   Genes: k141_69_74

3. Propanediol dehydratase, EC 4.2.1.28
   (S)-Propane-1,2-diol -> H2O + Propanal  (cytosol)

4. Aldehyde dehydrogenase (propanal, NADP)
   H2O + NADP+ + Propanal -> 2 H+ + NADPH + Propionate (n-C3:0)  (cytosol)
   Genes: k141_6_30

5. Acetate-CoA ligase (ADP-forming), EC 6.2.1.13
   ATP + CoA + Propionate (n-C3:0) -> ADP + Phosphate + Propanoyl-CoA  (cytosol)
   Genes: k141_3_173

6. Propanoyl-CoA: succinate CoA-transferase, EC 2.8.3.1
   Propanoyl-CoA + Succinate -> Propionate (n-C3:0) + Succinyl-CoA  (cytosol)
   Genes: k141_55_61

7. Propionate kinase, EC 2.7.2.15
   ADP + Propanoyl phosphate <-> ATP + Propionate (n-C3:0)  (cytosol)
   Genes: k141_8_61

8. Methylmalonyl-CoA mutase
   Succinyl-CoA -> (S)-Methylmalonyl-CoA  (cytosol)
   Genes: k141_6_29

9. Methylmalonyl-CoA decarboxylase, EC 4.1.1.41, 4.1.1.9
   H+ + (S)-Methylmalonyl-CoA -> CO2 + Propanoyl-CoA  (cytosol)
   Genes: k141_33_104

10. Phosphate acetyltransferase, EC 2.3.1.222, 2.3.1.8
   Phosphate + Propanoyl-CoA -> CoA + Propanoyl phosphate  (cytosol)
   Genes: k141_68_45

11. Methylmalonyl-CoA epimerase, EC 5.1.99.1
   (R)-Methylmalonyl-CoA <-> (S)-Methylmalonyl-CoA  (cytosol)
   Genes: k141_33_105

12. Methylmalonyl-CoA mutase, EC 5.4.99.2
   Succinyl-CoA -> (R)-Methylmalonyl-CoA  (cytosol)
   Genes: k141_6_29 or (k141_6_28 and k141_6_29)

13. 3-oxoacid CoA-transferase (Succinyl-CoA: 3-methylbutanoate)
   3-Methylbutanoic acid + Succinyl-CoA <-> Isovaleryl-CoA + Succinate  (cytosol)
   Genes: k141_34_4 or k141_55_61

14. 1,3-propanediol dehydrogenase
   3-Hydroxypropanal + H+ + NADPH <-> 1,3-Propanediol + NADP+  (cytosol)
   Genes: k141_6_30

15. Alpha-amylase
   1,4-alpha-D-glucan -> Maltohexaose  (cytosol)
   Genes: k141_69_276

16. Amylomaltase (maltohexaose), EC 2.4.1.25
   Maltose + Maltohexaose -> D-Glucose + Maltoheptaose  (cytosol)
   Genes: k141_21_16

17. Maltodextrin glucosidase (maltoheptaose), EC 3.2.1.20
   H2O + Maltoheptaose -> D-Glucose + Maltohexaose  (cytosol)
   Genes: k141_21_26

18. Maltodextrin glucosidase (maltohexaose), EC 3.2.1.20
   H2O + Maltohexaose -> D-Glucose + Maltopentaose  (cytosol)
   Genes: k141_21_26

19. Amylomaltase (maltopentaose), EC 2.4.1.25
   Maltose + Maltopentaose -> D-Glucose + Maltohexaose  (cytosol)
   Genes: k141_21_16

20. Maltodextrin glucosidase (maltopentaose), EC 3.2.1.20, 3.2.1.74
   H2O + Maltopentaose -> D-Glucose + Maltotetraose  (cytosol)
   Genes: k141_21_26

21. Amylomaltase (maltotetraose), EC 2.4.1.25
   Maltose + Maltotetraose -> D-Glucose + Maltopentaose  (cytosol)
   Genes: k141_21_16

22. Maltodextrin glucosidase (maltotetraose)
   H2O + Maltotetraose -> D-Glucose + Maltotriose  (cytosol)
   Genes: k141_21_26

23. Amylomaltase (maltotriose), EC 2.4.1.25
   Maltose + Maltotriose -> D-Glucose + Maltotetraose  (cytosol)
   Genes: k141_21_16

24. Maltodextrin glucosidase (maltotriose), EC 3.2.1.20
   H2O + Maltotriose -> D-Glucose + Maltose  (cytosol)
   Genes: k141_21_26 or k141_52_1

25. Maltose trehalose isomerase, EC 5.4.99.16
   Trehalose <-> Maltose  (cytosol)
   Genes: k141_21_24

26. N-acetylmuramate 6-phosphate hydrolase, EC 4.2.1.126
   N-acetylmuramate 6-phosphate + H2O -> N-Acetyl-D-glucosamine 6-phosphate + D-Lactate  (cytosol)
   Genes: k141_6_24

27. N-acetylmannosamine 6-phosphate epimerase, EC 5.1.3.9
   N-Acetyl-D-mannosamine 6-phosphate <-> N-Acetyl-D-glucosamine 6-phosphate  (cytosol)

28. Alcohol dehydrogenase (methanol), EC 1.1.1.244
   Methanol + NAD+ <-> Formaldehyde + H+ + NADH  (cytosol)
   Genes: k141_59_23 or k141_69_74

29. Alcohol dehydrogenase (glycerol), EC 1.1.1.21, 1.1.1.72
   D-Glyceraldehyde + H+ + NADH <-> Glycerol + NAD+  (cytosol)
   Genes: k141_3_87 or k141_69_74

30. Glycerol kinase, EC 2.7.1.30
   ATP + Glycerol -> ADP + Glycerol 3-phosphate + H+  (cytosol)
   Genes: k141_35_150

31. Glycerol-3-phosphate dehydrogenase (NADP), EC 1.1.1.94
   Glycerol 3-phosphate + NADP+ <-> Dihydroxyacetone phosphate + H+ + NADPH  (cytosol)
   Genes: k141_3_220

32. Alkaline phosphatase, EC 3.1.3.1, 3.1.3.2
   Dihydroxyacetone phosphate + H2O -> Dihydroxyacetone + Phosphate  (cytosol)
   Genes: k141_14_4 or k141_33_20 or k141_4_44

33. Dihydroxyacetone phosphotransferase, EC 2.7.1.121
   Dihydroxyacetone + Phosphoenolpyruvate -> Dihydroxyacetone phosphate + Pyruvate  (cytosol)
   Genes: k141_57_62 or (k141_57_61 and k141_57_62)

34. Rhamnulose-1-phosphate aldolase, EC 4.1.2.19
   L-Rhamnulose 1-phosphate <-> Dihydroxyacetone phosphate + L-Lactaldehyde  (cytosol)
   Genes: k141_69_72 or k141_69_76

35. Tagatose-bisphosphate aldolase, EC 4.1.2.40
   D-Tagatose 1,6-biphosphate <-> Dihydroxyacetone phosphate + Glyceraldehyde 3-phosphate  (cytosol)
   Genes: k141_55_321

36. Alcohol dehydrogenase (butanol), EC 1.1.1.-
   Butanol + NAD+ <-> Butanal + H+ + NADH  (cytosol)
   Genes: k141_69_74

37. Aldehyde dehydrogenase (butanal, NAD)
   Butanal + H2O + NAD+ -> Butyrate (n-C4:0) + 2 H+ + NADH  (cytosol)

38. Acetyl-CoA:butyrate-CoA transferase, EC 2.8.3.8
   Acetyl-CoA + Butyrate (n-C4:0) -> Acetate + Butanoyl-CoA  (cytosol)

39. N-acetyl-D-mannosamine kinase, EC 2.7.1.60
   N-Acetyl-D-mannosamine + ATP -> N-Acetyl-D-mannosamine 6-phosphate + ADP + H+  (cytosol)
   Genes: k141_55_412

40. L-arabinose isomerase, EC 5.3.1.4, 5.3.1.5
   L-Arabinose <-> L-Ribulose  (cytosol)

41. L-ribulokinase (L-ribulose), EC 2.7.1.16
   ATP + L-Ribulose -> ADP + H+ + L-Ribulose 5-phosphate  (cytosol)
   Genes: k141_35_78

42. L-ribulose-phosphate 4-epimerase, EC 5.1.3.4
   L-Ribulose 5-phosphate <-> D-Xylulose 5-phosphate  (cytosol)
   Genes: k141_68_68

43. 6-phospho-beta-glucosidase
   6-Phospho-beta-D-glucosyl-(1,4)-D-glucose + H2O -> D-Glucose 6-phosphate + D-Glucose  (cytosol)

44. Phosphoglucomutase, EC 5.4.2.2, 5.4.2.5, 5.4.2.8
   D-Glucose 1-phosphate <-> D-Glucose 6-phosphate  (cytosol)
   Genes: k141_33_20 or k141_33_61 or k141_35_204 or k141_35_38

45. 3,5-cyclic-nucleotide phosphodiesterase
   Cyclic diguanosine monophosphate + H2O -> 5-Phosphoguanylyl(3->5)guanosine + H+  (cytosol)
   Genes: k141_44_54 or k141_44_67 or k141_55_413 or k141_55_421

46. D(-)-tartrate dehydratase, EC 4.2.1.81
   D-tartrate -> H2O + Oxaloacetate  (cytosol)
   Genes: k141_55_320

47. D-fructose 1-phosphate phosphatase
   D-Fructose 1-phosphate + H2O -> D-Fructose + Phosphate  (cytosol)
   Genes: k141_33_20

48. Hexokinase (D-fructose:ATP), EC 2.7.1.1, 2.7.1.4
   ATP + D-Fructose -> ADP + D-Fructose 6-phosphate + H+  (cytosol)
   Genes: k141_3_119 or k141_55_388 or k141_55_412 or k141_55_497

49. D-fructose 6-phosphate phosphatase
   D-Fructose 6-phosphate + H2O -> D-Fructose + Phosphate  (cytosol)
   Genes: k141_33_20

50. Mannitol-1-phosphate 5-dehydrogenase, EC 1.1.1.17
   D-Mannitol 1-phosphate + NAD+ <-> D-Fructose 6-phosphate + H+ + NADH  (cytosol)
   Genes: k141_35_211

51. Mannose-6-phosphate isomerase, EC 5.3.1.8
   D-Mannose 6-phosphate <-> D-Fructose 6-phosphate  (cytosol)
   Genes: k141_21_12 or k141_59_53

52. Sorbitol-6-phosphate dehydrogenase, EC 1.1.1.140
   NAD+ + D-Sorbitol 6-phosphate <-> D-Fructose 6-phosphate + H+ + NADH  (cytosol)

53. Beta-fructofuranosidase, EC 3.2.1.26
   H2O + Sucrose 6-phosphate -> D-Fructose + D-Glucose 6-phosphate  (cytosol)

54. Fructose-1-phosphate kinase, EC 2.7.1.56
   ATP + D-Fructose 1-phosphate -> ADP + D-Fructose 1,6-bisphosphate + H+  (cytosol)
   Genes: k141_55_388

55. Glucosamine-6-phosphate deaminase, EC 3.5.99.6
   D-Glucosamine 6-phosphate + H2O -> D-Fructose 6-phosphate + Ammonium  (cytosol)
   Genes: k141_59_56 or k141_59_57

56. Aldose-1-epimerase, EC 5.1.3.3
   Beta D-Galactose -> D-Galactose  (periplasm)
   Genes: k141_34_22

57. A-galactosidase (melibiose), EC 3.2.1.22
   H2O + Melibiose -> D-Galactose + D-Glucose  (cytosol)
   Genes: k141_69_95

58. Galactokinase, EC 2.7.1.6
   ATP + D-Galactose <-> ADP + Alpha-D-Galactose 1-phosphate + H+  (cytosol)
   Genes: k141_68_79

59. UDPglucose--hexose-1-phosphate uridylyltransferase, EC 2.7.7.12
   Alpha-D-Galactose 1-phosphate + UDPglucose <-> D-Glucose 1-phosphate + UDPgalactose  (cytosol)

60. UDPglucose 4-epimerase, EC 5.1.3.2
   UDPglucose <-> UDPgalactose  (cytosol)
   Genes: k141_44_51 or k141_52_70 or k141_69_191

61. Galactitol-1-phosphate dehydrogenase, EC 1.1.1.251
   Galactitol 1-phosphate + NAD+ <-> H+ + NADH + D-Tagatose 6-phosphate  (cytosol)

62. Phosphofructokinase, EC 2.7.1.11, 2.7.1.144, 2.7.1.56
   ATP + D-Tagatose 6-phosphate -> ADP + H+ + D-Tagatose 1,6-biphosphate  (cytosol)
   Genes: k141_33_144 or k141_3_118

63. Glycolate oxidase
   Glycolate + Ubiquinone-8 -> Glyoxylate + Ubiquinol-8  (cytosol)

64. Hexokinase (D-mannose:ATP), EC 2.7.1.1, 2.7.1.7
   ATP + D-Mannose -> ADP + H+ + D-Mannose 6-phosphate  (cytosol)

65. Phosphomannomutase, EC 5.4.2.8
   D-Mannose 1-phosphate <-> D-Mannose 6-phosphate  (cytosol)
   Genes: k141_35_204 or k141_35_38

66. Hydroxypyruvate isomerase, EC 5.3.1.22
   Hydroxypyruvate <-> 2-Hydroxy-3-oxopropanoate  (cytosol)

67. Tartronate semialdehyde reductase, EC 1.1.1.60
   2-Hydroxy-3-oxopropanoate + H+ + NADH <-> (R)-Glycerate + NAD+  (cytosol)

68. Hydroxypyruvate reductase (NADH), EC 1.1.1.26, 1.1.1.29, 1.1.1.81
   H+ + Hydroxypyruvate + NADH -> (R)-Glycerate + NAD+  (cytosol)
   Genes: k141_33_55 or k141_35_109 or k141_3_182 or k141_55_212

69. Hydroxypyruvate reductase (NADPH), EC 1.1.1.79, 1.1.1.81
   H+ + Hydroxypyruvate + NADPH -> (R)-Glycerate + NADP+  (cytosol)
   Genes: k141_35_109

70. B-galactosidase, EC 3.2.1.108, 3.2.1.23
   H2O + Lactose -> D-Galactose + D-Glucose  (cytosol)
   Genes: k141_69_7 or k141_70_68

71. B-galactosidase, EC 3.2.1.108, 3.2.1.23
   H2O + Lactose -> D-Galactose + D-Glucose  (periplasm)
   Genes: k141_55_360 or k141_70_69

72. Lyxose isomerase, EC 5.3.1.-
   L-Lyxose -> L-Xylulose  (cytosol)
   Genes: k141_69_73

73. L-xylulokinase, EC 2.7.1.53
   ATP + L-Xylulose -> ADP + H+ + L-Xylulose 5-phosphate  (cytosol)
   Genes: k141_35_78

74. L-xylulose 5-phosphate 3-epimerase, EC 5.-.-.-, 5.1.3.22
   L-Xylulose 5-phosphate -> L-Ribulose 5-phosphate  (cytosol)

75. 2-Oxobutanoate formate lyase, EC 2.3.1.54
   2-Oxobutanoate + CoA -> Formate + Propanoyl-CoA  (cytosol)
   Genes: k141_34_17 or k141_34_18 or k141_55_379 or (k141_34_17 and k141_34_18) or (k141_34_18 and k141_55_380) or (k141_55_379 and k141_55_380)

76. Propane-1,2-diol:NADP+ 1-oxidoreductase, EC 1.1.1
   H+ + D-Lactaldehyde + NADPH -> (R)-Propane-1,2-diol + NADP+  (cytosol)
   Genes: k141_35_112 or k141_52_43

77. Phosphopentomutase, EC 5.4.2.2, 5.4.2.7
   Alpha-D-Ribose 1-phosphate <-> Alpha-D-Ribose 5-phosphate  (cytosol)
   Genes: k141_35_204 or k141_35_38

78. Phosphopentomutase 2 (deoxyribose), EC 5.4.2.7
   2-Deoxy-D-ribose 1-phosphate <-> 2-Deoxy-D-ribose 5-phosphate  (cytosol)

79. Deoxyribose-phosphate aldolase, EC 4.1.2.4
   2-Deoxy-D-ribose 5-phosphate -> Acetaldehyde + Glyceraldehyde 3-phosphate  (cytosol)
   Genes: k141_55_476

80. Aldehyde dehydrogenase (acetaldehyde, NADP), EC 1.2.1.-, 1.2.1.4, 1.2.1.5
   Acetaldehyde + H2O + NADP+ -> Acetate + 2 H+ + NADPH  (cytosol)
   Genes: k141_6_30

81. L-rhamnose isomerase, EC 5.3.1.14
   L-Rhamnose <-> L-Rhamnulose  (cytosol)
   Genes: k141_69_73

82. Rhamnulokinase, EC 2.7.1.5
   ATP + L-Rhamnulose -> ADP + H+ + L-Rhamnulose 1-phosphate  (cytosol)
   Genes: k141_69_72

83. Ribulose-5-Phosphate Phosphatase
   H2O + D-Ribulose 5-phosphate -> Phosphate + D-Ribulose  (cytosol)
   Genes: k141_33_20

84. Sucrose hydrolyzing enzyme, EC 2.4.1.10, 2.4.1.4, 2.4.1.9, 3.2.1.10, 3.2.1.20, 3.2.1.26, 3.2.1.48
   H2O + Sucrose -> D-Fructose + D-Glucose  (cytosol)
   Genes: k141_21_25 or k141_21_26

85. Trehalose-6-phosphate hydrolase, EC 3.2.1.122, 3.2.1.93
   H2O + Alpha,alpha'-Trehalose 6-phosphate -> D-Glucose 6-phosphate + D-Glucose  (cytosol)
   Genes: k141_21_24 or k141_21_26

86. Trehalose-phosphatase, EC 3.1.3.12
   H2O + Alpha,alpha'-Trehalose 6-phosphate -> Phosphate + Trehalose  (cytosol)
   Genes: k141_8_61

87. UDPglucose pyrophosphohydrolase, EC 3.6.1.45, 3.6.1.8, 3.6.1.9
   H2O + UDPglucose -> D-Glucose 1-phosphate + 2 H+ + UMP  (periplasm)

88. Acyl-CoA dehydrogenase (pentanoyl-CoA)
   FAD + Pentanoyl-CoA <-> FADH2 + Pent-2-enoyl-CoA  (cytosol)
   Genes: k141_33_154

89. Xylose isomerase, EC 5.3.1.5
   D-Xylose <-> D-Xylulose  (cytosol)

90. Xylulokinase, EC 2.7.1.17
   ATP + D-Xylulose -> ADP + H+ + D-Xylulose 5-phosphate  (cytosol)
   Genes: k141_35_78

91. Gluconokinase, EC 2.7.1.12
   ATP + D-Gluconate -> 6-Phospho-D-gluconate + ADP + H+  (cytosol)
   Genes: k141_35_78

92. Phosphogluconate phosphatase
   6-Phospho-D-gluconate + H2O -> D-Gluconate + Phosphate  (cytosol)
   Genes: k141_33_20

93. Phenylacetate-CoA ligase, EC 6.2.1.30
   ATP + CoA + Phenylacetic acid -> AMP + Phenylacetyl-CoA + Diphosphate  (cytosol)
   Genes: k141_69_17

94. Phenylacetyl-CoA thioesterase
   H2O + Phenylacetyl-CoA -> CoA + H+ + Phenylacetic acid  (cytosol)

Subsystem: Alternate Carbon Metabolism